metaCycRxns (SysBioChalmers/RAVEN): fungal bioluminescence
Organism: an organism or community that the file does not name
5 reactions.

reaction | equation | compartment | EC | gene rule | PMID
RXN-19085 | 2-[2-(3,4-dihydroxyphenyl)ethenyl]-6-hydroxy-pyran-4-one + NADPH + O2 + H+ -> (E)-6-(3,4-dihydroxystyryl)-3,4-dihydroxy-2H-pyran-2-one + NADP + H2O | several | - | - | 26094784
RXN-19087 | (E)-6-(3,4-dihydroxystyryl)-3,4-dihydroxy-2H-pyran-2-one + O2 -> 4-[(E)-2-(3,4-dihydroxyphenyl)ethenyl]-1,7-dihydroxy-2,3,5-trioxabicyclo[2.2.2]oct-7-en-6-one | several | - | - | 28508049
RXN-19088 | 4-[(E)-2-(3,4-dihydroxyphenyl)ethenyl]-1,7-dihydroxy-2,3,5-trioxabicyclo[2.2.2]oct-7-en-6-one -> CO2 + excited state (2E,5E)-6-(3,4-dihydroxyphenyl)-2-hydroxy-4-oxohexa-2,5-dienoate | several | - | - | 28508049
RXN-19127 | excited state (2E,5E)-6-(3,4-dihydroxyphenyl)-2-hydroxy-4-oxohexa-2,5-dienoate -> ground state (2E,5E)-6-(3,4-dihydroxyphenyl)-2-hydroxy-4-oxohexa-2,5-dienoate + hn | several | - | - | 28508049
RXN-19086 | ground state (2E,5E)-6-(3,4-dihydroxyphenyl)-2-hydroxy-4-oxohexa-2,5-dienoate + H2O -> Caffeate + H+ + Pyruvate | several | - | - | 28508049